EMBL GEMs Rhodovulum sulfidophilum AB26: Lysine biosynthesis
Organism: Rhodovulum sulfidophilum AB26
3 reactions and 2 genes.
The model file names no subsystems; reactions are grouped by the subsystem or pathway that their identifiers have in BiGG, VMH, KEGG or MetaCyc, so a group may be only a fragment of its pathway.

- Acetyl-CoA + H2O + 2,3,4,5-Tetrahydrodipicolinate → CoA + N-Acetyl-L-2-amino-6-oxopimelate in the cytosol. L-2,3,4,5-tetrahydrodipicolinate N2-acetyltransferase (EC 2.3.1.89), encoded by WP_075787029.1.
- L-Glutamate + N-Acetyl-L-2-amino-6-oxopimelate ⇌ 2-Oxoglutarate + N6-Acetyl-LL-2,6-diaminoheptanedioate in the cytosol. E N-acetyl-L,L-diaminopimelate aminotransferase (EC 2.6.1.-), encoded by WP_075785061.1.
- H2O + N6-Acetyl-LL-2,6-diaminoheptanedioate ⇌ LL-2,6-Diaminoheptanedioate + Acetate in the cytosol. N-acetyl-L,L-diaminopimelate deacetylase (EC 3.5.1.47), no gene assigned.